One subsystem of Path2Models BMID000000141246, a genome-scale metabolic model of Plasmodium falciparum (isolate HB3): 3 reactions and 10 genes.
The model assigns no subsystems; reactions are grouped by the KEGG pathway of their KEGG reaction, so a group may be only a fragment of its pathway. Arrows are two-way because the pipeline did not curate directions.

reaction | equation | compartment | EC | gene rule | PMID
butanoyl-CoA:acetyl-CoA C-butanoyltransferase | CoA + 3-oxohexanoyl-CoA <-> acetyl-CoA(4-) + butanoyl-CoA | intracellular | 2.3.1.155, 2.3.1.16, 2.3.1.9 | PFHG_03391 | -
Palmitoyl-CoA hydrolase | H2O + palmitoyl-CoA <-> H(+) + palmitate + CoA | intracellular | 3.1.2.2, 3.1.2.22 | PFHG_02005 or PFHG_02008 or PFHG_02843 or PFHG_03703 or PFHG_03827 or PFHG_03967 or PFHG_04989 or PFHG_05044 | -
(3S)-3-Hydroxyacyl-CoA hydro-lyase | H2O + trans-2,3-didehydroacyl-CoA <-> (S)-3-hydroxyacyl-CoA | intracellular | 4.2.1.134, 4.2.1.17, 4.2.1.74 | PFHG_02827 | -

Genes: PFHG_03391, PFHG_02005, PFHG_02008, PFHG_02843, PFHG_03703, PFHG_03827, PFHG_03967, PFHG_04989, PFHG_05044, PFHG_02827

Subsystem: Fatty acid elongation